AGORA2 Escherichia coli MP021017 5: Bile acid metabolism
Organism: Escherichia coli MP021017 5
6 reactions and 2 genes.

- Cholate + NAD+ <-> 3alpha,12alpha-Dihydroxy-7-oxo-5beta-cholanate + H+ + NADH in the cytosol. 7-alpha-hydroxysteroid dehydrogenase, no gene assigned.
- Cholate [periplasm] + NAD+ [cytosol] <-> 3alpha,12alpha-Dihydroxy-7-oxo-5beta-cholanate [periplasm] + H+ [cytosol] + NADH [cytosol]. 7-alpha hydroxysteroid dehydrogenase, NAD+ dependent, cholate specific, periplasmatic, no gene assigned.
- chenodeoxycholate [periplasm] + NAD+ [cytosol] <-> 7-Dehydrochenodeoxycholate [periplasm] + H+ [cytosol] + NADH [cytosol]. 7-alpha hydroxysteroid dehydrogenase, NAD+ dependent, chenodeoxycholate specific, periplasmatic, no gene assigned.
- Glycodeoxycholic Acid + H2O -> deoxycholic acid + Glycine + H+ in the periplasm. Glycodeoxycholate hydrolysis by bile salt hydrolase (EC 3.5.1.24), periplasmatic, no gene assigned.
- 3alpha,7alpha,12alpha,24-Tetrahydroxy-5beta-cholestanoyl-CoA + NAD+ <-> 3alpha,7alpha,12alpha-trihydroxy-24-oxo-5beta-cholestan-26-oyl-CoA(4-) + H+ + NADH in the cytosol. rxn03289, encoded by ECMP0210175_RS21660 or ECMP0210175_RS13300.
- H2O + Taurodeoxycholic acid -> deoxycholic acid + Taurine in the periplasm. Taurodeoxycholate hydrolysis by bile salt hydrolase (EC 3.5.1.24), periplasmatic, no gene assigned.